mannitol degradation II in an organism or community that the file does not name
Subsystem of B_producta (DriesClose/Validation-PaRMMoSaHN), a genome-scale metabolic model of an organism or community that the file does not name. It holds 4 reactions and 3 genes.

1. mannitol:NAD+ 1-oxidoreductase, EC 1.1.1.255
   NAD + D-Mannitol ⇌ H+ + NADH + D-Mannose  (cytosol)
   Genes: OCPOBL_12770

2. ATP:D-mannose 6-phosphotransferase, EC 2.7.1.7
   ATP + D-Mannose → H+ + ADP + D-mannose-6-phosphate  (cytosol)
   Genes: OCPOBL_02520 or OCPOBL_27435

3. mannitol:NAD+ 1-oxidoreductase, EC 1.1.1.255
   NAD + D-Mannitol ⇌ H+ + NADH + ALPHA-D-MANNOSE  (cytosol)
   Genes: OCPOBL_12770

4. mannitol:NAD+ 1-oxidoreductase, EC 1.1.1.255
   NAD + D-Mannitol ⇌ H+ + NADH + beta-D-Mannose  (cytosol)
   Genes: OCPOBL_12770